Chondroitin sulfate degradation in Mus musculus
Subsystem of iMM1415 (pascalaldo/bigg_models_data), a genome-scale metabolic model of Mus musculus. It holds 44 reactions and 10 genes.

- H2O + Chondroitin sulfate A (GalNAc4S-GlcA) proteoglycan → Ser__Gly/Ala__X__Gly + Chondroitin sulfate A (GalNAc4S-GlcA), free chain in the lysosome. Chondroitin sulfate A proteoglycan protease, lysosome (endosome), no gene assigned.
- Chondroitin sulfate A (GalNAc4S-GlcA), free chain + 2 H2O → N-Acetyl-D-galactosamine + Chondroitin sulfate A (GalNAc4S-GlcA), degradation product 2 + H+ + Sulfate in the lysosome. Beta-N-acetylhexosaminidase A, lysosomal, encoded by (Hexa) or (Hexa and Hexb).
- Chondroitin sulfate A (GalNAc4S-GlcA), degradation product 2 + H2O → Chondroitin sulfate A (GalNAc4S-GlcA), degradation product 3 + D-Glucuronate in the lysosome. Beta-glucuronidase, lysosomal, encoded by Gusb.
- H2O + Chondroitin sulfate A (GalNAc4S-GlcA), degradation product 3 ⇌ Chondroitin sulfate A (GalNAc4S-GlcA), degradation product 4 + Sulfate + H+ in the lysosome. N-acetylgalactosamine-4-sulfatase, lysosomal, encoded by (Arsb) or (Arsb).
- Chondroitin sulfate A (GalNAc4S-GlcA), degradation product 4 + H2O → N-Acetyl-D-galactosamine + Chondroitin sulfate A (GalNAc4S-GlcA), degradation product 5 in the lysosome. Beta-N-acetylhexosaminidase, lysosomal, encoded by (Hexa and Hexb) or (Hexa) or (Hexb).
- Chondroitin sulfate A (GalNAc4S-GlcA), degradation product 5 + 4 H2O → D-Glucuronate + Sulfate + D-Xylose + 2 D-Galactose + H+ in the lysosome. Degradation of proteoglycan linkage region, lysosomal, no gene assigned.
- Chondroitin sulfate A (GalNAc4S-GlcA), free chain + H2O ⇌ Chondroitin sulfate A (GalNAc4S-GlcA), degradation product 1 + Sulfate + H+ in the lysosome. N-acetylgalactosamine-4-sulfatase, lysosomal, encoded by (Arsb) or (Arsb).
- H2O + Chondroitin sulfate A (GalNAc4S-GlcA), degradation product 1 → Chondroitin sulfate A (GalNAc4S-GlcA), degradation product 2 + N-Acetyl-D-galactosamine in the lysosome. Beta-N-acetylhexosaminidase, lysosomal, encoded by (Hexa and Hexb) or (Hexa) or (Hexb).
- Chondroitin sulfate B / dermatan sulfate (IdoA2S-GalNAc4S), free chain + H2O ⇌ Chondroitin sulfate B / dermatan sulfate (IdoA2S-GalNAc4S), degradation product 1 + Sulfate + H+ in the lysosome. N-acetylgalactosamine-4-sulfatase, lysosomal, encoded by (Arsb) or (Arsb).
- H2O + Chondroitin sulfate B / dermatan sulfate (IdoA2S-GalNAc4S), degradation product 1 → Chondroitin sulfate B / dermatan sulfate (IdoA2S-GalNAc4S), degradation product 2 + N-Acetyl-D-galactosamine in the lysosome. Beta-N-acetylhexosaminidase, lysosomal, encoded by (Hexa) or (Hexa and Hexb) or (Hexb).
- Chondroitin sulfate B / dermatan sulfate (IdoA2S-GalNAc4S), degradation product 2 + H2O → Chondroitin sulfate B / dermatan sulfate (IdoA2S-GalNAc4S), degradation product 3 + Sulfate + H+ in the lysosome. Iduronate-2-sulfatase, lysosomal, encoded by (Ids) or (Ids).
- H2O + Chondroitin sulfate B / dermatan sulfate (IdoA2S-GalNAc4S), degradation product 3 → Chondroitin sulfate A (GalNAc4S-GlcA), degradation product 3 + L-Iduronate in the lysosome. Alpha-L-iduronidase, lysosomal, encoded by Idua.
- H2O + Chondroitin sulfate E (GalNAc4,6diS-GlcA), free chain ⇌ Chondroitin sulfate E (GalNAc4,6diS-GlcA), degradation product 1 + Sulfate + H+ in the lysosome. N-acetylgalactosamine-4-sulfatase, lysosomal, encoded by (Arsb) or (Arsb).
- Chondroitin sulfate E (GalNAc4,6diS-GlcA), degradation product 1 + H2O ⇌ Chondroitin sulfate E (GalNAc4,6diS-GlcA), degradation product 2 + Sulfate + H+ in the lysosome. N-acetylgalactosamine-6-sulfatase, lysosomal, encoded by (Ctsa) and (Glb1) and (Galns) and (Neu1).
- H2O + Chondroitin sulfate E (GalNAc4,6diS-GlcA), degradation product 2 → Chondroitin sulfate E (GalNAc4,6diS-GlcA), degradation product 3 + N-Acetyl-D-galactosamine in the lysosome. Beta-N-acetylhexosaminidase, lysosomal, encoded by (Hexa and Hexb) or (Hexb) or (Hexa).
- Chondroitin sulfate E (GalNAc4,6diS-GlcA), degradation product 3 + H2O → Chondroitin sulfate E (GalNAc4,6diS-GlcA), degradation product 4 + D-Glucuronate in the lysosome. Beta-glucuronidase, lysosomal, encoded by Gusb.
- Chondroitin sulfate E (GalNAc4,6diS-GlcA), degradation product 4 + 3 H2O → N-Acetyl-D-galactosamine + 2 H+ + Chondroitin sulfate E (GalNAc4,6diS-GlcA), degradation product 7 + 2 Sulfate in the lysosome. Beta-N-acetylhexosaminidase A, lysosomal, encoded by (Hexa) or (Hexa and Hexb).
- Chondroitin sulfate E (GalNAc4,6diS-GlcA), degradation product 7 + 5 H2O → D-Glucuronate + 2 Sulfate + D-Xylose + 2 D-Galactose + 2 H+ in the lysosome. Degradation of proteoglycan linkage region, lysosomal, no gene assigned.
- H2O + Chondroitin sulfate E (GalNAc4,6diS-GlcA), degradation product 4 ⇌ Chondroitin sulfate E (GalNAc4,6diS-GlcA), degradation product 5 + Sulfate + H+ in the lysosome. N-acetylgalactosamine-4-sulfatase, lysosomal, encoded by (Arsb) or (Arsb).
- Chondroitin sulfate E (GalNAc4,6diS-GlcA), degradation product 5 + H2O ⇌ Chondroitin sulfate E (GalNAc4,6diS-GlcA), degradation product 6 + Sulfate + H+ in the lysosome. N-acetylgalactosamine-6-sulfatase, lysosomal, encoded by (Ctsa) and (Glb1) and (Galns) and (Neu1).
- H2O + Chondroitin sulfate E (GalNAc4,6diS-GlcA), degradation product 6 → Chondroitin sulfate E (GalNAc4,6diS-GlcA), degradation product 7 + N-Acetyl-D-galactosamine in the lysosome. Beta-N-acetylhexosaminidase, lysosomal, encoded by (Hexa and Hexb) or (Hexb) or (Hexa).
- Chondroitin sulfate C (GalNAc6S-GlcA), free chain + H2O ⇌ Chondroitin sulfate C (GalNAc6S-GlcA), degradation product 1 + Sulfate + H+ in the lysosome. N-acetylgalactosamine-6-sulfatase, lysosomal, encoded by (Ctsa) and (Glb1) and (Galns) and (Neu1).
- H2O + Chondroitin sulfate C (GalNAc6S-GlcA), degradation product 1 → Chondroitin sulfate C (GalNAc6S-GlcA), degradation product 2 + N-Acetyl-D-galactosamine in the lysosome. Beta-N-acetylhexosaminidase, lysosomal, encoded by (Hexa) or (Hexa and Hexb) or (Hexb).
- Chondroitin sulfate C (GalNAc6S-GlcA), degradation product 2 + H2O → Chondroitin sulfate C (GalNAc6S-GlcA), degradation product 3 + D-Glucuronate in the lysosome. Beta-glucuronidase, lysosomal, encoded by Gusb.
- Chondroitin sulfate C (GalNAc6S-GlcA), degradation product 3 + 2 H2O → N-Acetyl-D-galactosamine + Chondroitin sulfate C (GalNAc6S-GlcA), degradation product 5 + H+ + Sulfate in the lysosome. Beta-N-acetylhexosaminidase A, lysosomal, encoded by (Hexa) or (Hexa and Hexb).
- Chondroitin sulfate C (GalNAc6S-GlcA), degradation product 5 + 4 H2O → D-Glucuronate + Sulfate + D-Xylose + 2 D-Galactose + H+ in the lysosome. Degradation of proteoglycan linkage region, lysosomal, no gene assigned.
- H2O + Chondroitin sulfate C (GalNAc6S-GlcA), degradation product 3 ⇌ Chondroitin sulfate C (GalNAc6S-GlcA), degradation product 4 + Sulfate + H+ in the lysosome. N-acetylgalactosamine-6-sulfatase, lysosomal, encoded by (Ctsa) and (Glb1) and (Galns) and (Neu1).
- Chondroitin sulfate C (GalNAc6S-GlcA), degradation product 4 + H2O → N-Acetyl-D-galactosamine + Chondroitin sulfate C (GalNAc6S-GlcA), degradation product 5 in the lysosome. Beta-N-acetylhexosaminidase, lysosomal, encoded by (Hexa) or (Hexa and Hexb) or (Hexb).
- Chondroitin sulfate D (GlcNAc6S-GlcA2S), free chain + H2O ⇌ Chondroitin sulfate D (GlcNAc6S-GlcA2S), degradation product 1 + Sulfate + H+ in the lysosome. N-acetylgalactosamine-6-sulfatase, lysosomal, encoded by (Ctsa) and (Glb1) and (Galns) and (Neu1).
- H2O + Chondroitin sulfate D (GlcNAc6S-GlcA2S), degradation product 1 → Chondroitin sulfate D (GlcNAc6S-GlcA2S), degradation product 2 + N-Acetyl-D-galactosamine in the lysosome. Beta-N-acetylhexosaminidase, lysosomal, encoded by (Hexa and Hexb) or (Hexb) or (Hexa).
- Chondroitin sulfate D (GlcNAc6S-GlcA2S), degradation product 2 + H2O → Chondroitin sulfate D (GlcNAc6S-GlcA2S), degradation product 3 + Sulfate + H+ in the lysosome. Glucuronate-2-sulfatase, lysosomal, no gene assigned.
- H2O + Chondroitin sulfate D (GlcNAc6S-GlcA2S), degradation product 3 → Chondroitin sulfate D (GlcNAc6S-GlcA2S), degradation product 4 + D-Glucuronate in the lysosome. Beta-glucuronidase, lysosomal, encoded by Gusb.
- Chondroitin sulfate D (GlcNAc6S-GlcA2S), degradation product 4 + 2 H2O → N-Acetyl-D-galactosamine + Chondroitin sulfate D (GlcNAc6S-GlcA2S), degradation product 6 + H+ + Sulfate in the lysosome. Beta-N-acetylhexosaminidase A, lysosomal, encoded by (Hexa) or (Hexa and Hexb).
- Chondroitin sulfate D (GlcNAc6S-GlcA2S), degradation product 6 + H2O → Chondroitin sulfate C (GalNAc6S-GlcA), degradation product 5 + Sulfate + H+ in the lysosome. Glucuronate-2-sulfatase, lysosomal, no gene assigned.
- Chondroitin sulfate D (GlcNAc6S-GlcA2S), degradation product 4 + H2O ⇌ Chondroitin sulfate D (GlcNAc6S-GlcA2S), degradation product 5 + Sulfate + H+ in the lysosome. N-acetylgalactosamine-6-sulfatase, lysosomal, encoded by (Ctsa) and (Glb1) and (Galns) and (Neu1).
- H2O + Chondroitin sulfate D (GlcNAc6S-GlcA2S), degradation product 5 → Chondroitin sulfate D (GlcNAc6S-GlcA2S), degradation product 6 + N-Acetyl-D-galactosamine in the lysosome. Beta-N-acetylhexosaminidase, lysosomal, encoded by (Hexa and Hexb) or (Hexb) or (Hexa).
- H2O + Chondroitin sulfate B / dermatan sulfate (IdoA2S-GalNAc4S) proteoglycan → Ser__Gly/Ala__X__Gly + Chondroitin sulfate B / dermatan sulfate (IdoA2S-GalNAc4S), free chain in the lysosome. Chondroitin sulfate B proteoglycan protease, lysosome (endosome), no gene assigned.
- Chondroitin sulfate B / dermatan sulfate (IdoA2S-GalNAc4S), free chain + 2 H2O → Chondroitin sulfate B / dermatan sulfate (IdoA2S-GalNAc4S), degradation product 2 + N-Acetyl-D-galactosamine + H+ + Sulfate in the lysosome. Beta-N-acetylhexosaminidase A, lysosomal, encoded by (Hexa) or (Hexa and Hexb).
- Chondroitin sulfate C (GalNAc6S-GlcA) proteoglycan + H2O → Ser__Gly/Ala__X__Gly + Chondroitin sulfate C (GalNAc6S-GlcA), free chain in the lysosome. Chondroitin sulfate C proteoglycan protease, lysosome (endosome), no gene assigned.
- Chondroitin sulfate C (GalNAc6S-GlcA), free chain + 2 H2O → N-Acetyl-D-galactosamine + Chondroitin sulfate C (GalNAc6S-GlcA), degradation product 2 + H+ + Sulfate in the lysosome. Beta-N-acetylhexosaminidase A, lysosomal, encoded by (Hexa) or (Hexa and Hexb).
- H2O + Chondroitin sulfate D (GlcNAc6S-GlcA2S) proteoglycan → Ser__Gly/Ala__X__Gly + Chondroitin sulfate D (GlcNAc6S-GlcA2S), free chain in the lysosome. Chondroitin sulfate D proteoglycan protease, lysosome (endosome), no gene assigned.
- Chondroitin sulfate D (GlcNAc6S-GlcA2S), free chain + 2 H2O → N-Acetyl-D-galactosamine + Chondroitin sulfate D (GlcNAc6S-GlcA2S), degradation product 2 + H+ + Sulfate in the lysosome. Beta-N-acetylhexosaminidase A, lysosomal, encoded by (Hexa) or (Hexa and Hexb).
- H2O + Chondroitin sulfate E (GalNAc4,6diS-GlcA) proteoglycan → Ser__Gly/Ala__X__Gly + Chondroitin sulfate E (GalNAc4,6diS-GlcA), free chain in the lysosome. Chondroitin sulfate E proteoglycan protease, lysosome (endosome), no gene assigned.
- Chondroitin sulfate E (GalNAc4,6diS-GlcA), free chain + 3 H2O → N-Acetyl-D-galactosamine + Chondroitin sulfate E (GalNAc4,6diS-GlcA), degradation product 3 + 2 H+ + 2 Sulfate in the lysosome. Beta-N-acetylhexosaminidase A, lysosomal, encoded by (Hexa) or (Hexa and Hexb).